Threonine and Lysine Metabolism in an organism or community that the file does not name
Subsystem of NT5074 (franciscozorrilla/melanie_screen_GEMs), a genome-scale metabolic model of an organism or community that the file does not name. It holds 13 reactions and 13 genes.
The model file names no subsystems; reactions are grouped by the subsystem or pathway that their identifiers have in BiGG, VMH, KEGG or MetaCyc, so a group may be only a fragment of its pathway.

1. Aspartate kinase (ASPK), EC 2.7.2.4
   L-Aspartate + ATP ⇌ 4-Phospho-L-aspartate + ADP  (cytosol)
   Genes: NZ_CP050956_1_2369 or NZ_CP050956_1_2773 or NZ_CP050956_1_393

2. Aspartate-semialdehyde dehydrogenase (ASAD), EC 1.2.1.11
   L-Aspartate 4-semialdehyde + NADP+ + Phosphate ⇌ 4-Phospho-L-aspartate + H+ + NADPH  (cytosol)
   Genes: NZ_CP050956_1_1728

3. L-allo-threonine dehydrogenase (ATHRDHr), EC 1.1.1.381
   L-Allo-threonine + NADP+ ⇌ L-2-Amino-3-oxobutanoate + H+ + NADPH  (cytosol)
   Genes: NZ_CP050956_1_3541

4. Homoserine dehydrogenase (NADPH) (HSDy), EC 1.1.1.3
   L-Homoserine + NADP+ ⇌ L-Aspartate 4-semialdehyde + H+ + NADPH  (cytosol)
   Genes: NZ_CP050956_1_2773

5. Dihydrodipicolinate synthase (DHDPS)
   L-Aspartate 4-semialdehyde + Pyruvate → 2,3-Dihydrodipicolinate + H+ + 2 H2O  (cytosol)
   Genes: NZ_CP050956_1_3303

6. Dihydrodipicolinate reductase (NADPH) (DHDPRy), EC 1.3.1.26
   2,3-Dihydrodipicolinate + H+ + NADPH → NADP+ + 2,3,4,5-Tetrahydrodipicolinate  (cytosol)
   Genes: NZ_CP050956_1_1334

7. Tetrahydrodipicolinate succinylase (THDPS), EC 2.3.1.117
   H2O + Succinyl-CoA + 2,3,4,5-Tetrahydrodipicolinate → CoA + N-Succinyl-2-L-amino-6-oxoheptanedioate  (cytosol)
   Genes: NZ_CP050956_1_185 or NZ_CP050956_1_2549

8. Succinyldiaminopimelate transaminase (SDPTA), EC 2.6.1.17
   2-Oxoglutarate + N-Succinyl-LL-2,6-diaminoheptanedioate ⇌ L-Glutamate + N-Succinyl-2-L-amino-6-oxoheptanedioate  (cytosol)
   Genes: NZ_CP050956_1_3857

9. Homoserine kinase (HSK), EC 2.7.1.39
   ATP + L-Homoserine → ADP + H+ + O-Phospho-L-homoserine  (cytosol)

10. Threonine synthase (THRS), EC 4.2.3.1
   H2O + O-Phospho-L-homoserine → Phosphate + L-Threonine  (cytosol)
   Genes: NZ_CP050956_1_2771

11. Succinyl-diaminopimelate desuccinylase (SDPDS), EC 3.5.1.18
   H2O + N-Succinyl-LL-2,6-diaminoheptanedioate → LL-2,6-Diaminoheptanedioate + Succinate  (cytosol)

12. Diaminopimelate epimerase (DAPE), EC 5.1.1.7
   LL-2,6-Diaminoheptanedioate ⇌ Meso-2,6-Diaminoheptanedioate  (cytosol)
   Genes: NZ_CP050956_1_2850

13. Diaminopimelate decarboxylase (DAPDC), EC 4.1.1.20
   Meso-2,6-Diaminoheptanedioate + H+ → CO2 + L-Lysine  (cytosol)
   Genes: NZ_CP050956_1_394

Genes: NZ_CP050956_1_1728, NZ_CP050956_1_2369, NZ_CP050956_1_2773, NZ_CP050956_1_393, NZ_CP050956_1_3541, NZ_CP050956_1_394, NZ_CP050956_1_2850, NZ_CP050956_1_1334, NZ_CP050956_1_3303, NZ_CP050956_1_3857, NZ_CP050956_1_185, NZ_CP050956_1_2549, NZ_CP050956_1_2771